Pathway: Galactose metabolism - Bacillus spizizenii TU-B-10
KEGG pathway bst00052
Organism: Bacillus spizizenii TU-B-10 (Prokaryotes > Bacteria > Bacilli > Bacillus)
Projected from a reference pathway through KEGG orthologs, so not all of it need apply to this organism.
Class: Metabolism > Carbohydrate metabolism

## Galactose degradation, Leloir pathway, galactose => alpha-D-glucose-1P (module M00632, complete in this genome)
(1) D-Galactose <=> alpha-D-Galactose (R10619, EC 5.1.3.3). Catalysed by aldose 1-epimerase: GYO_2205.
(2) alpha-D-Galactose => alpha-D-Galactose 1-phosphate. ATP + alpha-D-Galactose <=> ADP + alpha-D-Galactose 1-phosphate (R01092, EC 2.7.1.6). Catalysed by galactokinase: galK (GYO_4213).
(3) alpha-D-Galactose 1-phosphate + UDP-glucose <=> UDP-alpha-D-galactose + D-Glucose 1-phosphate. UDP-glucose + alpha-D-Galactose 1-phosphate <=> D-Glucose 1-phosphate + UDP-alpha-D-galactose (R00955, EC 2.7.7.12). Catalysed by UDPglucose--hexose-1-phosphate uridylyltransferase: galT (GYO_4212).
(4) UDP-alpha-D-galactose <=> UDP-glucose. UDP-glucose <=> UDP-alpha-D-galactose (R00291, EC 5.1.3.2). Catalysed by UDP-glucose 4-epimerase: galE (GYO_4290).

## Further reactions
  D-Tagatose 6-phosphate <=> D-Tagatose 1,6-bisphosphate. D-Tagatose 6-phosphate + ATP <=> D-Tagatose 1,6-bisphosphate + ADP (R03236, EC 2.7.1.11). Catalysed by 6-phosphofructokinase 1: pfkA (GYO_3172).
  D-Tagatose 6-phosphate <=> D-Tagatose 1,6-bisphosphate. CTP + D-Tagatose 6-phosphate <=> CDP + D-Tagatose 1,6-bisphosphate (R03237, EC 2.7.1.11). Catalysed by 6-phosphofructokinase 1: pfkA.
  D-Tagatose 6-phosphate <=> D-Tagatose 1,6-bisphosphate. UTP + D-Tagatose 6-phosphate <=> UDP + D-Tagatose 1,6-bisphosphate (R03238, EC 2.7.1.11). Catalysed by 6-phosphofructokinase 1: pfkA.
  D-Tagatose 6-phosphate <=> D-Tagatose 1,6-bisphosphate. ITP + D-Tagatose 6-phosphate <=> IDP + D-Tagatose 1,6-bisphosphate (R03239, EC 2.7.1.11). Catalysed by 6-phosphofructokinase 1: pfkA.
  D-Galactose <=> D-Tagatose (R13545, EC 5.3.1.4). Catalysed by L-arabinose isomerase: araA (GYO_3130).
  Lactose => alpha-D-Glucose + D-Galactose. Lactose + H2O <=> alpha-D-Glucose + D-Galactose (R01678, EC 3.2.1.23). Catalysed by beta-galactosidase: GYO_0968.
  alpha-D-Glucose <=> alpha-D-Glucose 6-phosphate. ATP + alpha-D-Glucose <=> ADP + alpha-D-Glucose 6-phosphate (R01786, EC 2.7.1.2). Catalysed by glucokinase: GYO_2749.
  Galactan => D-Galactose. Galactan + H2O <=> D-Galactose + Galactan (R01105, EC 3.2.1.23). Catalysed by beta-galactosidase: GYO_0968; beta-galactosidase: GYO_3745.
  alpha-D-Galactosyl-(1->3)-1D-myo-inositol <=> D-Galactose + myo-Inositol. alpha-D-Galactosyl-(1->3)-1D-myo-inositol + H2O <=> myo-Inositol + D-Galactose (R01194, EC 3.2.1.22). Catalysed by alpha-galactosidase: GYO_3279.
  Raffinose => Sucrose. Raffinose + H2O <=> D-Galactose + Sucrose (R01103, EC 3.2.1.22). Catalysed by alpha-galactosidase: GYO_3279.
  Sucrose => D-Glucose + D-Fructose. Sucrose + H2O <=> D-Fructose + D-Glucose (R00801, EC 3.2.1.10, 3.2.1.20, 3.2.1.26). Catalysed by oligo-1,6-glucosidase: GYO_0486, GYO_3790; alpha-glucosidase: GYO_3415; beta-fructofuranosidase: GYO_4194.
  Raffinose => Melibiose. Raffinose + H2O <=> Melibiose + D-Fructose (R02410, EC 3.2.1.26). Catalysed by beta-fructofuranosidase: GYO_4194.
  Melibiose => D-Galactose + D-Glucose. Melibiose + H2O <=> D-Galactose + D-Glucose (R01101, EC 3.2.1.22). Catalysed by alpha-galactosidase: GYO_3279.
  Stachyose => D-Galactose + Raffinose. Stachyose + H2O <=> Raffinose + D-Galactose (R03634, EC 3.2.1.22). Catalysed by alpha-galactosidase: GYO_3279.
  Stachyose => D-Gal alpha 1->6D-Gal alpha 1->6D-Glucose. Stachyose + H2O <=> D-Gal alpha 1->6D-Gal alpha 1->6D-Glucose + D-Fructose (R03635, EC 3.2.1.26). Catalysed by beta-fructofuranosidase: GYO_4194.
  D-Gal alpha 1->6D-Gal alpha 1->6D-Glucose => Melibiose + D-Galactose. D-Gal alpha 1->6D-Gal alpha 1->6D-Glucose + H2O <=> D-Galactose + Melibiose (R05549, EC 3.2.1.22). Catalysed by alpha-galactosidase: GYO_3279.
  D-Glucose 1-phosphate <=> UDP-glucose. UTP + D-Glucose 1-phosphate <=> Diphosphate + UDP-glucose (R00289, EC 2.7.7.9). Catalysed by UTP--glucose-1-phosphate uridylyltransferase: galU (GYO_2186), GYO_3340, gtaB (GYO_3923).
  D-Glucose 1-phosphate <=> alpha-D-Glucose 6-phosphate (R00959, EC 5.4.2.2). Catalysed by phosphoglucomutase: GYO_1219.
  3-beta-D-Galactosyl-sn-glycerol <=> Glycerol + D-Galactose. 3-beta-D-Galactosyl-sn-glycerol + H2O <=> D-Galactose + Glycerol (R01104, EC 3.2.1.22). Catalysed by alpha-galactosidase: GYO_3279.
  Epimelibiose <=> D-Mannose + D-Galactose. Epimelibiose + H2O <=> D-Mannose + D-Galactose (R01329, EC 3.2.1.22). Catalysed by alpha-galactosidase: GYO_3279.
  Melibiitol <=> D-Sorbitol + D-Galactose. Melibiitol + H2O <=> D-Sorbitol + D-Galactose (R02926, EC 3.2.1.22). Catalysed by alpha-galactosidase: GYO_3279.

## Compounds on the reference map, across all species
UDP-glucose; D-Glucose; UDP-alpha-D-galactose; D-Fructose 6-phosphate; Sucrose; D-Fructose; D-Glucose 1-phosphate; Glycerone phosphate; Glycerol; D-Glyceraldehyde 3-phosphate; D-Galactose; myo-Inositol; D-Mannose; Lactose; alpha-D-Glucose; alpha-D-Galactose 1-phosphate; Raffinose; D-Glyceraldehyde; alpha-D-Glucose 6-phosphate; D-Sorbitol; D-Tagatose; D-Galactonate; alpha-D-Galactose; D-Tagatose 6-phosphate; D-Galactose 6-phosphate; N-Acetyl-D-galactosamine; 2-Dehydro-3-deoxy-D-galactonate; alpha-D-Galactosyl-(1->3)-1D-myo-inositol; 2-Dehydro-3-deoxy-6-phospho-D-galactonate; Stachyose; Galactitol; D-Galactosamine; D-Galactono-1,5-lactone; D-Galactono-1,4-lactone; UDP-alpha-D-galactofuranose; D-Tagatose 1,6-bisphosphate; Lactose 6'-phosphate; Melibiitol; Epimelibiose; 3-beta-D-Galactosyl-sn-glycerol; Melibiose; D-Gal alpha 1->6D-Gal alpha 1->6D-Glucose; Galactan; Galactitol 1-phosphate; N-Acetyl-D-galactosamine 6-phosphate; D-Galactosamine 6-phosphate

## Modules complete in this genome
  Galactose degradation, Leloir pathway, galactose => alpha-D-glucose-1P (M00632)
  UDP-Gal biosynthesis, Gal => UDP-Gal (M00554)

## Related pathways
  Glycolysis / Gluconeogenesis; Pentose phosphate pathway; Pentose and glucuronate interconversions; Fructose and mannose metabolism; Amino sugar and nucleotide sugar metabolism
